Exchange/demand reactions in Homo sapiens (part 1 of 2)
Subsystem of blankName (QuantitativeBiology/ai-hackathon-humangem), a genome-scale metabolic model of Homo sapiens. It holds 1658 reactions.

Boundary reactions, extracellular, leaves the system: (3S)-phytanic acid; benzo[a]pyrene; naphthalene; aflatoxin B1; trichloroethene; bromobenzene; 7,12-dimethylbenz[a]anthracene; 4-(n-nitrosomethylamino)-1-(3-pyridyl)-1-butanone; 1-nitronaphthalene; 1,1-dichloroethylene; 1,2-dibromoethane; TAG-extraction; chylomicron; SMCFA-blood-pool; propanoate; butyrate; valeric acid; hexanoic acid; heptylic acid; octanoic acid; nonanoic acid; decanoic acid; undecylic acid; NEFA blood pool in; (3R)-phytanic acid; VLDL; HDL; LDL; chylomicron remnant; VLDL remnant; HDL remnant; LDL remnant; NEFA blood pool out; CO2; cysteine; NH3; urate; H+; glycerol; acetate; ornithine; sulfite; phospholipids extracellular pool; methylimidazoleacetic acid; 4-aminobutyrate; dopamine; noradrenaline; 5-hydroxy-L-tryptophan; adrenaline; D-aspartate; D-alanine; ethanol; 5-formyl-THF; PNP; lactose; H2S; 1-methylnicotinamide; thiamin-P; thiamin-PPP; heme; dihydroneopterin; biocytin; heparan sulfate proteoglycan; keratan sulfate I; keratan sulfate I, degradation product 1; keratan sulfate II (core 2-linked); keratan sulfate II (core 4-linked); chondroitin sulfate A (GalNAc4S-GlcA) proteoglycan; chondroitin sulfate B - dermatan sulfate (IdoA2S-GalNAc4S) proteoglycan; chondroitin sulfate C (GalNAc6S-GlcA) proteoglycan; chondroitin sulfate D (GlcNAc6S-GlcA2S) proteoglycan; chondroitin sulfate E (GalNAc4,6diS-GlcA) proteoglycan; hyaluronate; hyaluronan biosynthesis, precursor 1; de-Fuc form of PA6; PA6; n2m2nmasn; sialyl-Tn antigen; disialyl-T antigen; estradiol-17beta 3-glucuronide; LPL; sarcosine; acetoacetate; (R)-3-hydroxybutanoate; L-lactate; D-lactate; mannose; xylitol; fructose; galactose; ADP-ribose; nicotinate; retinol; iodide; nitrite; alpha-tocotrienol; gamma-tocotrienol; ITP; dITP; hemoglobin; ascorbate; hydrogen-cyanide; homoserine; lepidimoide; leukotriene F4; malonate; oxalate; chitin-component; glucosamine; selenate; 2-acetyl-1-alkyl-sn-glycero-3-phosphocholine; 1-organyl-2-lyso-sn-glycero-3-phosphocholine; citrulline; apoC-lys; D-xylose; glycophosphatidylinositol-(GPI)-anchored-protein-precursor; 10-formyl-THF; 10-formyl-THF-glu(5); 10-formyl-THF-glu(6); 10-formyl-THF-glu(7); fatty acid pool; 13-cis-retinoyl-glucuronide; 24R,25-dihyoxyvitamin D2; (24R)-24,25-dihydroxycalciol; 4-nitrocatechol; 25-hydroxyvitamin D2; calcidiol; 2-hydroxybutyrate; 2-methylcitrate; 3,4-dihydroxyphenylethyleneglycol; L-dopa; cGMP; L-3-amino-isobutanoate; D-3-amino-isobutanoate; 4-hydroxy-debrisoquine; 4-hydroxyphenylacetate; isocaproic-aldehyde; 4-hydroxy-tolbutamide; 4-nitrophenyl-sulfate; 4-pyridoxate; 5-alpha-dihydrotestosterone; 5alpha-dihydrotestosterone-glucuronide; 5alpha-dihydrotestosterone-sulfate; pentaglutamyl-folate(DHF); 5-hydroxy-omeprazole; 5-methyl-THF; pentaglutamyl-folate(THF); hexaglutamyl-folate(DHF); 6beta-hydroxytestosterone; hexaglutamyl-folate(THF).
Boundary reactions, extracellular, leaves the system: heptaglutamyl-folate(DHF); heptaglutamyl-folate(THF); L-arabitol; acetaldehyde; acetone; type III A glycolipid; type IIIAb; N-acetylglucosamine; acetylcholine; sialyl(1,3)-sialyl(2,6)-galactosylgloboside; sialyl(2,3)-sialyl(2,6)-galactosylgloboside; 3,8-LD1; disialylgalactosylgloboside; VI3NeuAc-nLc6Cer; adenine; adenosine; ADP; ADP-ribose-2-phosphate; etiocholan-3alpha-ol-17-one 3-glucuronide; 1-alkyl-2-lysoglycerol-3-phosphocholine; AKG; beta-alanine; aldosterone; AMP; androsterone; androsterone-glucuronide; antipyrine; alpha-pinene-oxide; (+)-alpha-pinene; 20alpha-hydroxy-4-pregnen-3-one; L-arabinose; bilirubin-bisglucuronoside; bilirubin-monoglucuronoside; bilirubin; cAMP; beta-carotene; (-)-trans-carveol; calcitroic acid; cys-gly; cholate; glycocholate; taurocholate; glycochenodeoxycholate; taurochenodeoxycholate; citrate; CMP; CO; coumarin; creatine; cytosine; corticosterone; cytidine; deoxycytidine; deoxyadenosine; 5-deoxyadenosine; debrisoquin; deoxyguanosine; dehydroascorbic acid; dehydroepiandrosterone sulfate; dihydrofolate; digalactosylceramidesulfate; deoxyinosine; edaravone; 2,6-dimethylheptanoyl-carnitine; dopamine-3-O-sulfate; deoxyribose; deoxyuridine; aflatoxin B1-exo-8,9-epoxide; ebastine; hydroxylated-ebastine; estradiol-17beta; 16-glucuronide-estriol; estrone-glucuronide; estrone 3-sulfate; formate; III3Fuc-nLc6Cer; glycolipid; fucacgalfucgalacglcgalgluside heparan sulfate; IV3NeuAc,III3Fuc-nLc4Cer; IV3Neu5Ac,III4Fuc-Lc4Cer; fucfuc132galacglcgal14acglcgalgluside heparan sulfate; fucfucfucgalacglc13galacglcgal14acglcgalgluside heparan sulfate; fucfucfucgalacglcgal14acglcgalgluside heparan sulfate; lacto-N-fucopentaosyl-III-ceramide; fucgalfucgalacglcgalgluside heparan sulfate; fucosyl-galactosylgloboside; 6-deoxy-L-galactose; gal-glcnac-gal-globoside; galfuc12gal14acglcgalgluside heparan sulfate; galfucgalacglcgal14acglcgalgluside heparan sulfate; galgalfucfucgalacglcgalacglcgal14acglcgalgluside heparan sulfate; galgalgalthcrm heparan sulfate; globoside; GD1beta; (5-L-glutamyl)-L-amino acid; GD1c; GDP; betaine; glycerate; GMP; GP1c; GP1calpha; GQ1b; GQ1balpha; guanosine; GT1a; GSSG; GSH; GTP; guanine; H2O2; 4-hydroxy-17beta-estradiol; umbelliferone; 6-hydroxypaclitaxel; IDP; IMP; inosine; leukotriene A4; leukotriene B4; leukotriene C4; LTD4; leukotriene E4; limonene; maltose; maltotriose; methanol; L-metanephrine; 3-mercaptolactate-cysteine-disulfide; methylglyoxal; NAD+; NADP+; nifedipine; hydroxy-nifedipine; NO; norepinephrine sulfate; O2-; 9-O-acetylated-GD3; 9-O-acetylated-GT3; hydroxide; omeprazole; (1R,2S)-naphthalene 1,2-oxide; [protein]-L-lysine; perillyl alcohol; phenylacetylglutamine; phylloquinone; progesterone; D-proline; prostaglandin D2; prostaglandin E1; prostaglandin E2.
Boundary reactions, extracellular, leaves the system: prostaglandin F2alpha; pyridoxamine; pyridoxal; ribitol; retinoyl-glucuronide; ribose; D-serine; (S)-3-sulfolactate; sphingosylphosphorylcholine; sphinganine-1-phosphate; sphingosine-1-phosphate; serotonin; starch structure 1; starch structure 2; succinate; sucrose; D-tagatose; taurine; paclitaxel; thiocyanate; THF; thymine; thyroxine; tolbutamide; trehalose; triiodothyronine; 3,5,3-triiodothyronine-4-sulfate; testosterone; testosterone glucuronide; testosterone sulfate; thiosulfate; thromboxane A2; tyramine-O-sulfate; UDP; UMP; uracil; urea; uridine; UTP; vitamin D2; vitamin D3; 12-hydroxydodecanoic acid; 14-hydroxytetradecanoic acid; 16-hydroxyhexadecanoic acid; 19-hydroxytestosterone; galactosylglycerol; maltodecaose; phenylacetylglycine; XTP; itaconate; estriol; etiocholanolone; D-ornithine; D-arginine; ADP-glucose; ADP-mannose; D-ribulose; creatinine; glucose-1,6-bisphosphate; hyodeoxycholate; glycodeoxycholate; L-iduronic acid; 4-nitrophenyl-phosphate; 5-L-gamma-glutamyl; agmatine; D-glucitol; G00022; G00032; G00086; N-acetyl-D-mannosamine; orotate; pyridoxal-phosphate; spermine dialdehyde; xanthurenate; homovanillate; G00040; G00079; G00082; G00083; V3(NeuAc)2-Gb5Cer; n5m2masn; coproporphyrin I; coproporphyrin III; gpi_sig; dgpi_prot heparan sulfate; dem2emgacpail_prot heparan sulfate; glcnac-alpha-1,4-core 2; 3-deoxy-D-glycero-D-galacto-2-nonulosonic acid; eumelanin; core 5; core 7; core 8; mem2emgacpail_prot heparan sulfate; 4-hydroxyretinoic acid; m3gacpail_prot heparan sulfate; spermine; dolichol; glycogen; albumin; 1-Acyl Phosphoglycerol; Fatty Acid 9-Cis-Retinol; adrenic acid; eicosanoate; arachidonate; ATP; Beta-Tocopherol; DPA; ceramide-1P pool; DHA; 1,2-diacylglycerol-LD-TAG pool; (4Z,7Z,10Z,13Z,16Z)-DPA; dihomo-gamma-linolenate; omega-3-arachidonic acid; elaidate; Ley Glycolipid; Leb Glycolipid; (S)-Glycerate; glycogenin G4G7; Glycogen, Structure 4 (Glycogenin-1,6-{2[1,4-Glc], [1,4-Glc]}); Glycogen, Structure 5 (Glycogenin-2[1,4-Glc]); palmitolate; cerotic acid; histamine; margaric acid; lignocerate; (6Z,9Z)-octadecadienoic acid; gamma-linolenate; 2-lysolecithin pool; 1-acylglycerol-3P pool; nervonic acid; PC-LD pool; PE-LD pool; PG-CL pool; PS-LD pool; pentadecylic acid; retinyl-ester; 9-cis-retinol; 11-cis-retinol; stearidonic acid; TAG-VLDL pool; (6Z,9Z,12Z,15Z,18Z,21Z)-THA; (9Z,12Z,15Z,18Z,21Z)-TPA; (6Z,9Z,12Z,15Z,18Z)-TPA; (9Z,12Z,15Z,18Z)-TTA; EPA; myristic acid; cis-vaccenic acid; Cholesterol Ester; cholesterol-ester pool; cholest-5-ene-3beta,7alpha,24(S)-triol.
Boundary reactions, extracellular, leaves the system: cholest-5-ene-3beta,7alpha,25-triol; cholest-5-ene-3beta,7alpha,27-triol; 4-aminobutanal; 6-[(1S,2R)-1,2-dihydroxy-3-triphosphooxypropyl]-7,8-dihydropterin; CTP; dGMP; dGTP; glycerone; DHAP; dTMP; dTTP; FAD; formaldehyde; glucose-1-phosphate; isomaltose; 3-keto-beta-D-galactose; lactose-6-phosphate; 3-ketolactose; gamma-glutamyl-beta-cyanoalanine; uroporphyrinogen I; coproporphyrinogen I; gamma-glutamyl-3-aminopropiononitrile; GM2; GM1; PRPP; UDP-glucose; prostaglandin H2; prostaglandin I2; CDP; dTDP; L-3-cyanoalanine; antichymotrypsin; antitrypsin; apoA1; fibrinogen; haptoglobin; plasminogen; prothrombin; MAM00186e; chitobiose; taurolithocholate; glycolithocholate; tauroursodeoxycholate; glycoursodeoxycholate; sulfochenodeoxycholate; Gm4-Pool; glutathionyl-leukotriene C4; S-glutathionyl-2-4-dinitrobenzene; S-glutathionyl-ethacrynic acid; lithocholate; ursodeoxycholate; sulfoglycolithocholate; sulfotaurolithocholate; reverse triiodthyronine; prostaglandin A1; prostaglandin A2; prostaglandin B1; prostaglandin B2; prostaglandin C1; prostaglandin C2; prostaglandin D1; prostaglandin D3; prostaglandin E3; prostaglandin F1alpha; prostaglandin F2beta; prostaglandin G2; malonyl-CoA; eicosanoyl-CoA; CoA; 3-oxodocosanoyl-CoA; spermine monoaldehyde; spermidine monoaldehyde 2; spermidine dialdehyde; hypothiocyanite; spermidine monoaldehyde 1; maltopentaose; beta-casomorphin; beta-casomorphin (1-6); neocasomorphin; neocasomorphin (1-5); apelin-13; apelin-(1-12); maltoheptaose; maltononaose; Cyanosulfurous Acid Anion; Cyanate; 2,3-cyclic-UMP; 3-UMP; kinetensin; kinetensin 1-7; kinetensin 1-8; neuromedin N; neuromedin N(1-4); kinetensin 1-3; kinetensin 4-8; N-acetyl-seryl-aspartyl-lysyl-proline; N-acetyl-seryl-aspartate; lysyl-proline; hypochlorite; nitryl-chloride; gamma-CEHC-glucuronide; gamma-carboxyethyl-hydroxychroman; UDP-galactose; ceramide pool; D-galactosyl-N-acylsphingosine; alloxan; CDP-ethanolamine; 1,2-Diacyl-Sn-Glycerol (Didodecanoyl, N-C12:0); alpha-CEHC-glucuronide; 3-carboxy-alpha-chromanol; hepoxilin A3; 3-Hydroxy Butyryl Carnitine; 3-Hydroxydodecanoylcarnitine; 3-Hydroxydecanoylcarnitine; 3-Hydroxyhexadecenoylcarnitine; 3-Hydroxyhexadecanoylcarnitine; 3-Hydroxy-Isovaleryl Carnitine; 3-Hydroxyoctadecadienoylcarnitine; 3-Hydroxyoctadecanoyl Carnitine; 3-Hydroxy-Octadecenoyl Carnitine; 3-Hydroxy-Tetradecanoyl Carnitine; 3-Hydroxy Tetradecenoyl-7-Carnitine; 3-Hydroxy Trans7,10-Hexadecadienoyl Carnitine; 3-Hydroxy Trans5,8Tetradecadienoyl Carnitine; Decenoyl Carnitine; Decanoyl Carnitine; Sebacoyl Carnitine; Dodecanedioyl Carnitine; Hexadecanedioic Acid Mono-L-Carnitine Ester; malonyl-carnitine; O-butanoylcarnitine; Succinyl Carnitine; Tiglyl Carnitine; Glutaryl Carnitine; Hexanoyl Carnitine; Adipoyl Carnitine; Octenoyl Carnitine; L-octanoylcarnitine; Suberyl Carnitine; Dodecenoyl Carnitine; dodecanoylcarnitine; Decadienoyl Carnitine; cis-erucic acid; behenic acid; Docosanedioicacid; Isovaleryl Carnitine; Tetradecadienoyl Carnitine; Tetradecenoyl Carnitine; trans-4-hydroxy-L-proline; cobamide-coenzyme.
Boundary reactions, extracellular, leaves the system: D-alanyl-D-alanine; Beta-Glucans; carnosine; 3alpha,12alpha-dihydroxy-5beta-cholanate; Beta Glucan-Glycocholate Complex; Beta Glucan-Taurocholic Acid Complex; Beta Glucan-Taurodeoxycholic Acid Complex; Glycyl-Glycine; Glycylsarcosine; Gums; Guar Gum-Deoxyxholic Acid Complex; Guar Gum-Glycocholate Complex; Guar Gum-Taurocholic Acid Complex; Leucyl-Glycine; Leucylleucine; Pectin; Pectin-Deoxycholic Acid Complex; Pectin-Glycocholate Complex; Pectin-Taurocholic Acid Complex; Psyllium; Psillium-Glycocholic Acid Complex; Psyllium-Taurocholic Acid Complex; Psyllium-Taurodeoxycholic Acid Complex; S-Sulfo-L-Cysteine; taurodeoxycholate; cysteamine; dephospho-CoA; FMN; hypotaurine; phosphopantetheine; pantetheine; ubiquinone; ubiquinol; 4-hydroxyphenylpyruvate; 3-methyl-2-oxobutyrate; 2-oxo-3-methylvalerate; 4-methyl-2-oxopentanoate; 5-methylthioadenosine; 5-oxoproline; SAH; AICAR; anthranilate; N-carbamoyl-L-aspartate; 2-phospho-D-glycerate; 5-hydroxyindoleacetate; 3-ureidopropionate; phosphocholine; L-cystathionine; dCMP; dimethylglycine; ethanolamine-phosphate; sn-glycerol-3-PC; glyceraldehyde; guanidinoacetate; homocysteine; isocitrate; 4-hydroxy-2-quinolinecarboxylic acid; L-2-aminoadipate; kynurenine; PEP; quinolinate; xanthosine-5-phosphate; xanthosine; 3-phospho-D-glycerate; 3-hydroxyanthranilate; UDP-glucuronate; 3-hydroxy-L-kynurenine; nicotinate ribonucleotide; orotidine-5-phosphate; sn-glycerol-3-phosphate; argininosuccinate; O-acetylcarnitine; O-propanoylcarnitine; (6Z,9Z)-octadecadienoylcarnitine; octadecenoylcarnitine(5); stearoylcarnitine; L-palmitoylcarnitine; palmitoleoyl-carnitine; 3-Methyl-Thio-Propionate; 8,9-EET; 12(S)-HPETE; 15(S)-HPETE; 15-Keto-Prostaglandin F2A; 21-hydroxypregnenolone; 2-oxoadipate; 4-hydroxyphenyllactate; 3-hydroxyisobutyrate; hydracrylate; 3-(3-Hydroxy-Phenyl)Propionate Hydroxy Derivative Glucuronide; 3-Methylhistidine; 3-ureidoisobutyrate; 4-acetamidobutanoate; gamma-butyrobetaine; dihydrothymine; 5,6-Dihydrouracil; 5(S)-HPETE; provitamin D3; Acetyl-Glycine; Acetyl-L-Lysine; N-acetylornithine; Acetyl-Threonine; Adipic Acid; 2-Hydroxyadipic Acid; SAM; 19-Hydroxyandrost-4-Ene-3,17-Dione; O-Arachidonoyl Ethanolamine; biliverdin; (S)-2-aminobutanoate; N-acetylmethionine; 13(S)-HPODE; 5(S)-HETE; prostaglandin J2; lipoxin A4; lipoxin B4; anandamide; 5,6-EET; 11,12-EET; 14,15-EET; 9(10)-EpOME; 12(13)-EpOME; 6-oxo-prostaglandin F1alpha; 5beta-cholestane-3alpha,7alpha,12alpha,24s,25-pentol; 8-Dehydrocholesterol; N-acetyl-L-alanine; N-acetyl-L-asparagine; beta-hydroxy-beta-methylbutyrate; 3-O-methyldopa; 6-trans-LTB4; 15(S)-HETrE; Cis,Cis-11,14-Eicosadienoic Acid; 15-deoxy-PGD2; androsterone sulfate; 5,12,20-TriHETE; 15(S)-HEPE; leukotriene B5; 14,15-DiHETE; cortisone; C12:0-Ethanolamide, Didecanoyl Ethanolamide; Dihomo-Gamma-Linolenoyl Ethanolamide; Docosahexaenoyl Ethanolamide; Docosatetraenoyl Ethanolamide (22:4, Delta 7, 10, 13, 16); Dodecanedioic Acid; (9E)-octadecenoylcarnitine; N-formimino-L-glutamate; methylmalonate; Heptadecanoyl Thanolamide (C17:0); Hexadecenoyl Ethanolamide, C16:1-Ethanolamide (Delta 9); Hexadecanediocacid; homogentisate; homocarnosine.
Boundary reactions, extracellular, leaves the system: Homocitrulline; hexanoyl-CoA; 20-COOH-LTB4; 20-OH-LTB4; Linoleoyl Ethanolamide; linoleic-carnitine; L-pipecolate; lathosterol; 1-Arachidonoyl Glycerol; 1-Linoleoylglycerol; 1-Oleoylglycerol; 1-Palmitoylglycerol; 1-Stearoylglycerol; (R)-mevalonate; inositol-1-phosphate; N-acetyl-L-aspartate; N-(omega)-hydroxyarginine; Oleoyl Ethanolamide; 1-Arachidonoylglycerophosphoinositol; 1-Palmitoylglycerophosphoinositol; 1-Stearoylglycerophosphoinositol; 2-Linoleoylglycerophosphocholine; 2-Oleoylglycerophosphocholine; 2-Palmitoylglycerophosphocholine; 2-Stearoylglycerophosphocholine; 1-Arachidonoyl-Glycero-3-Phosphocholine; 1-Docosahexaenoylglycerophosphocholine; 1-Eicosadienoylglycerophosphocholine (Delta 11,14); 1-Eicosatrienoylglycerophosphocholine (Delta 11, 14, 17); 1-Heptadecanoylglycerophosphocholine; 1-Linoleoylglycerophosphocholine (Delta 9,12); 1-Myristoylglycerophosphocholine; 1-Pentadecanoylglycerophosphocholine, Sn1-Lpc (15:0); 1-Octadeca-Trienoylglycerophosphocholine, Sn1-Lpc (18:3, Delta 9, 12, 15); 1-Octadeca-Trienoylglycerophosphocholine, Sn1-Lpc (18:3, Delta 6, 9, 12); 1-Nonadecanoylglycerophosphocholine, Sn1-Lpc (19:0); 1-Eicosenoylglycerophosphocholine (Delta 11) ,Sn1-Lpc (20:1); 1-Dihomo-Linolenoylglycerophosphocholine (20:3, Delta 8, 11, 14), Lysopc A C20:3; 1-Eicosatetraenoylglycerophosphocholine (Delta 8, 11, 14, 17), Sn1-Lpc (20:4); 1-Eicosapentenoylglycerophosphocholine (Delta 5, 8, 11, 14, 17), Sn1-Lpc (20:5); 1-Docosatetraenoylglycerophosphocholine (Delta 7, 10, 13, 16), Sn1-Lpc (22:4); 1-Docosapentenoylglycerophosphocholine (Delta 7, 10, 13, 16, 19), Sn1-Lpc (22:5)-W3; 1-Docosapentenoylglycerophosphocholine (Delta 4, 7, 10, 13, 16), Sn1-Lpc (22:5)-W6; 1-Docosahexenoylglycerophosphocholine (Delta 4, 7, 10, 13, 16, 19), Sn1-Lpc (22:6); 1-Lignocericylglycerophosphocholine (24:0), Lysopc A C24; Lysopc A C26:1 (Delta 5); Lysopc A C28:0; Lysopc A C28:1 (Delta 5); 1-Oleoylglycerophosphocholine (Delta 9); 1-Palmitoylglycerophosphocholine; 1-Palmitoleoylglycerophosphocholine (Delta 9); 1-Stearoylglycerophosphocholine; L-hydroxylysine; 1-Didecanoylglycerophosphoethanolamine (C12:0 Pe); 1-Tridecanoylglycerophosphoethanolamine (C13:0 Pe); 1-Myristoylglycerophosphoethanolamine (C14:0 Pe); 1-Pentadecanoylglycerophosphoethanolamine (C15:0 Pe); 1-Hexadecenoylglycerophosphoethanolamine (C16:1 Pe, Delta 9); 1-Heptadecanoylglycerophosphoethanolamine (C17:0 Pe); 1-Eicosatrienoylglycerophosphoethanolamine (Delta 11, 14, 17), Lpe (20:3); 1-Docosatetraenoyglycerophosphoethanolamine (22:4, Delta 7, 10, 13, 16); 1-Docosahexenoylglyceroethanolamine (Delta 4, 7, 10, 13, 16, 19), Lpe (22:6); 2-Linoleoylglycerophosphoethanolamine; 1-Arachidonoyl-Sn-Glycero-3-Phosphoethanolamine; 1-Dihomo-Linolenoylglycerophosphoethanolamine (20:3, Delta 8, 11, 14); 1-Linoleoylglycerophosphoethanolamine (Delta 9,12); Pentadecanoyl Thanolamide (C15:0); 1-Oleoylglycerophosphoethanolamine (Delta 9); 1-Palmitoylglycerophosphoethanolamine; 1-Stearoylglycerophosphoethanolamine; Palmitoylethanolamide; saccharopine; Sebacicacid; Sm (D18:0/24:1), Sphingomyelin; Sm (D18:1/14:0), Sphingomyelin; Sm (D18:1/15:0), Sphingomyelin; Sm (D18:1/16:0), Sphingomyelin; Sm (D18:1/16:1), Sphingomyelin; Sm (D18:1/17:0), Sphingomyelin; Sm (D18:1/18:0), Sphingomyelin; Sm (D18:1/18:1), Sphingomyelin; Sm (D18:1/20:0), Sphingomyelin; Sm (D18:1/20:1), Sphingomyelin; Sm (D18:1/21:0), Sphingomyelin; Sm (D18:1/22:0), Sphingomyelin; Sm (D18:1/22:1), Sphingomyelin; Sm (D18:1/23:0), Sphingomyelin; Sm (D18:0/24:0), Sphingomyelin; Sm (D18:0/25:0), Sphingomyelin; Stearoyl Ethanolamide; Suberic Acid; Cia-5,8, Tetradecadienoic Acid; C14:0-Ethanolamide, Tetradecanoyl Ethanolamide; threonate; N6,N6,N6-trimethyl-L-lysine; Tridecanoyl Thanolamide (C13:0); tetradecenoylcarnitine(5); thromboxane B2; urocanate; 10-HETE; 1-Vaccenoyl-Cholesterol, Cholesterol-Ester (18:1, Delta 11); 1-Linoleoyl-Cholesterol, Cholesterol-Ester (18:2, Delta 9, 12); 1-Gamma-Linolenoyl-Cholesterol, Cholesterol-Ester (18:3, Delta 6, 9, 12); Cholesteryl Arachidonate, Cholesterol-Ester (20:4, Delta 5,8,11,14); 1-Timnodnoyl-Cholesterol, Cholesterol-Ester (20:5, Delta 5,8,11,14,17); Cholesteryl Docosahexanoate, Cholesterol-Ester (22:6, Delta 4,7,10,13,16,19); Acetyl Isoleucine (Chemspider Id: 9964364); N-Acetylleucine; Acetylhomoserine; Phenylacetylglycine_phacgly; 3-(3-Hydroxy-Phenyl)Propionate; 3-methoxytyramine; 5-aminolevulinate; D-Arabitol; N-acetyl-L-glutamate; allantoin; cis-gondoic acid; lauric acid; Glycerol 2-Phosphate; glycolate; L-cysteate; OAA; phenylacetate; Phenyllactate; 3-phosphoserine; (9E)-tetradecenoic acid; 3-Hydroxycinnamic Acid; 3-Hydroxyphenylpropionic Acid (3-Hppa); hippurate; benzoate; P-Cresol; P-Cresol Sulfate; Indoxyl Sulfate; normetanephrine; 16alpha-hydroxyestrone; retinal; maltotetraose; L-Prolinylglycine; dihydrobiopterin; tetrahydrobiopterin; Alanyl-Arginyl-Cysteine; Alanyl-Arginyl-Glycine; Alanyl-Asparaginyl-Leucine; Alanyl-Glycyl-Lysine; Alanyl-Histidyl-Alanine; Alanyl-Lysine-Threonine; Arginyl-Alanyl-Alanine; Arginyl-Alanine-Phenylalanine; Arginyl-Alanyl-Threonine; Arginyl-Arginine.